# beta-Lactam resistance - Helicobacter pylori Shi169
KEGG pathway hhq01501
Organism: Helicobacter pylori Shi169 (Prokaryotes > Bacteria > Campylobacterota > Helicobacter)
Derived from the reference map by orthology, which does not show that the pathway is active here.
Only part of this genome's gene assignments is listed here.
Class: Human Diseases > Drug resistance: antimicrobial

The beta-lactam antibiotics are the most widely used group of antibiotics, which exert their effect by interfering with the structural crosslinking of peptidoglycans in bacterial cell walls. Over the past decades, a rapid increase in the number of beta-lactam-resistant clinical isolates is observed. Bacterial resistance to beta-lactam antibiotics can be achieved by any of the following strategies: producing inactivating enzymes called beta-lactamases, altering the beta-lactam targets of penicillin-binding proteins (PBPs), reducing transport of beta-lactams into the periplasmic space via changes in porins, and using the mechanisms for exclusion of beta-lactams by way of efflux pumps. Resistance may result from intrinsic properties of organisms, through gene mutations, and through plasmid- and transposon-specified genes.

Interactions and regulation (reference wiring, genes placed by orthology):
- beta-Lactam antibiotics inhibits HPSH169_03080 [mrcA], HPSH169_07840 [mrdA] and HPSH169_07795 [ftsI].

Genes:
- HPSH169_07795: cell division protein [K03587; EC 3.4.16.4]
- HPSH169_03080: penicillin-binding protein 1A [K05366; EC 2.4.99.28, 3.4.16.4]
- HPSH169_07840: penicillin-binding protein 2 [K05515; EC 3.4.16.4]
